One subsystem of AGORA2 Enterococcus faecium E1972, a genome-scale metabolic model of Enterococcus faecium E1972, version 2.01: 4 reactions and 5 genes.

1. Alanyl Aminopeptidase (Cys-Gly), EC 3.4.11.1, 3.4.11.2, 3.4.11.23, 3.4.13.-, 3.4.13.18
   L-cysteinylglycine + H2O => L-cysteine + Glycine  (cytosol)
   Genes: OK9_RS13910 or OK9_RS14155 or OK9_RS14775
   Rhea 28786; KEGG R00899; MetaNetX MNXR95828

2. Gamma-Glutamylcysteine Synthetase, EC 6.3.2.2
   ATP + L-cysteine + L-glutamate => ADP + gamma-L-Glutamyl-L-cysteine + H+ + phosphate  (cytosol)
   Genes: OK9_RS17700
   Rhea 13288; KEGG R00894; MetaNetX MNXR100074

3. Glutathione Synthetase, EC 6.3.2.3
   ATP + gamma-L-Glutamyl-L-cysteine + Glycine => ADP + Reduced glutathione + H+ + phosphate  (cytosol)
   Genes: OK9_RS17700
   Rhea 13560; KEGG R00497; MetaNetX MNXR100450

4. glutathione disulfide reductase, EC 1.8.1.7
   2 Reduced glutathione + NADP+ <=> Oxidized glutathione + H+ + NADPH  (cytosol)
   Genes: OK9_RS18390
   MetaNetX MNXR2826

Subsystem: Glutathione metabolism